AGORA 1.03 Providencia stuartii ATCC 25827, a genome-scale metabolic model of Providencia stuartii ATCC 25827: subsystems with one or two reactions

Aminobenzoate degradation
- 4-nitrophenyl phosphate(2-) + Water => proton + hydrogenphosphate + 4-Hydroxynitrobenzene, p-Nitrophenol in the cytosol. 4-Nitrophenyl phosphate phosphohydrolase, encoded by 471874.6.peg.4013.
- Benzamide + Water => benzoate + Ammonium in the cytosol. Acylamide aminohydrolase, encoded by 471874.6.peg.1084.

Tropane, piperidine and pyridine alkaloid biosynthesis
- L-allysine => Water + proton + 1-piperideine-6-carboxylate in the cytosol. 2-Aminoadipate 6-semialdehyde (EC 1.2.1.31, 1.4.1.18), no gene assigned.

Miscellaneous
- methanol + Nicotinamide adenine dinucleotide <=> formaldehyde + proton + Nicotinamide adenine dinucleotide - reduced in the cytosol. Alcohol Dehydrogenase (Methanol) (EC 1.1.1.244), no gene assigned.
- carbon dioxide + Water <=> proton + Bicarbonate in the cytosol. Carboxylic Acid Dissociation, encoded by 471874.6.peg.2722.

Methane metabolism
- formaldehyde + Water + Nicotinamide adenine dinucleotide => Formate + 2 proton + Nicotinamide adenine dinucleotide - reduced in the cytosol. aldehyde dehydrogenase (formaldehyde, NAD) (EC 1.2.1.46), no gene assigned.

Cholesterol metabolism
- Dimethylallyl diphosphate + Isopentenyl diphosphate => Geranyl diphosphate + Diphosphate in the cytosol. Dimethylallyltranstransferase (EC 2.5.1.1), encoded by 471874.6.peg.4145.
- Geranyl diphosphate + Isopentenyl diphosphate => Farnesyl diphosphate + Diphosphate in the cytosol. Geranyltranstransferase (EC 2.5.1.10), encoded by 471874.6.peg.4145.

Nucleotide sugar metabolism
- dTTP + D-Glucose 1-phosphate + proton => dTDP-glucose(2-) + Diphosphate in the cytosol. Glucose-1-Phosphate Thymidylyltransferase (EC 2.7.7.24), encoded by 471874.6.peg.29 or 471874.6.peg.3243.
- dTDP-glucose(2-) => dTDP-4-dehydro-6-deoxy-alpha-D-glucose(2-) + Water in the cytosol. DTDPglucose 4, 6-Dehydratase (EC 4.2.1.46), encoded by 471874.6.peg.28 or 471874.6.peg.3245.

tRNA Charging
- L-Glutamyl-tRNA(Glu) + proton + Nicotinamide adenine dinucleotide phosphate - reduced => L-Glutamate 1-semialdehyde + Nicotinamide adenine dinucleotide phosphate + tRNA (Glu) in the cytosol. glutamyl-tRNA reductase (EC 1.2.1.70), encoded by 471874.6.peg.1581.
- ATP + L-glutamate(1-) + tRNA (Glu) => AMP + L-Glutamyl-tRNA(Glu) + Diphosphate in the cytosol. Glutamyl-tRNA synthetase (EC 6.1.1, 6.1.1.17, 6.1.1.24), encoded by 471874.6.peg.2328.

Tetrahydrobiopterin metabolism
- GTP + Water => 7,8-dihydroneopterin 3-triphosphate(4-) + Formate + proton in the cytosol. GTP Cyclohydrolase I (EC 3.5.4.16), encoded by 471874.6.peg.869.

Biosynthesis of siderophore group nonribosomal peptides
- Water + Isochorismate => 2,3-Dihydro-2,3-dihydroxybenzoate + pyruvate in the cytosol. isochorismatase (EC 3.3.2.1), encoded by 471874.6.peg.2165.

Squalene and cholesterol synthesis
- Isopentenyl diphosphate <=> Dimethylallyl diphosphate in the cytosol. Isopentenyl-Diphosphate D-Isomerase (EC 5.3.3.2), encoded by 471874.6.peg.2860 and 471874.6.peg.3983.

Aminophosphonate metabolism
- Water + Phosphonoacetaldehyde => acetaldehyde + hydrogenphosphate in the cytosol. phosphonoacetaldehyde hydrolase, encoded by 471874.6.peg.175.

Plant polysaccharide degradation
- Water + Raffinose => D-Fructose + Melibiose in the cytosol. raffinose hydrolyzing enzyme (EC 3.2.1.26), encoded by 471874.6.peg.2744.

Lipoate metabolism
- ATP + Lipoate <=> lipoyl-AMP(1-) + Diphosphate in the cytosol. RE1944 (EC 2.7.7.63, 6.3.1.20), encoded by 471874.6.peg.1452.

Selenoamino acid metabolism
- ATP + Water + Selenide => AMP + hydrogenphosphate + Selenophosphate in the cytosol. Selenophosphate Synthase (EC 2.7.9.3), encoded by 471874.6.peg.1924.